A KEGG organism pathway
Organism: Synechococcus sp. CC9311 (Prokaryotes > Bacteria > Cyanobacteriota > Synechococcus)
Projected from a reference pathway through KEGG orthologs, so not all of it need apply to this organism.

Reaction sequence 1 (genes listed for only part of it)
Step 1: Triacylglycerol => 1,2-Diacyl-sn-glycerol. Triacylglycerol + H2O <=> 1,2-Diacyl-sn-glycerol + Fatty acid (R02250, EC 3.1.1.3). Catalysed by triacylglycerol lipase: sync_1876.
Step 2: 1,2-Diacyl-sn-glycerol => 1-Acylglycerol. 1,2-Diacyl-sn-glycerol + H2O <=> 1-Acylglycerol + Fatty acid (R02687, EC 3.1.1.3). Catalysed by triacylglycerol lipase: sync_1876.
Step 3: 1-Acylglycerol => Glycerol. Reaction R01351. No gene is listed for this step.

Further reactions
* 1-Acyl-sn-glycerol 3-phosphate => Phosphatidate. Phosphatidate + CoA <=> 1-Acyl-sn-glycerol 3-phosphate + Acyl-CoA (R02241, EC 2.3.1.51). Catalysed by 1-acyl-sn-glycerol-3-phosphate acyltransferase: sync_2601.
* UDP-glucose => UDP-6-sulfoquinovose. UDP-glucose + Sulfite <=> UDP-6-sulfoquinovose + H2O (R05775, EC 3.13.1.1). Catalysed by UDP-sulfoquinovose synthase: sqdB (sync_0053).
* Glycerol => sn-Glycerol 3-phosphate. ATP + Glycerol <=> ADP + sn-Glycerol 3-phosphate (R00847, EC 2.7.1.30). Catalysed by glycerol kinase: glpK (sync_0569).
* Acyl phosphate + sn-Glycerol 3-phosphate => 1-Acyl-sn-glycerol 3-phosphate. Acyl phosphate + sn-Glycerol 3-phosphate <=> 1-Acyl-sn-glycerol 3-phosphate + Orthophosphate (R12241, EC 2.3.1.275). Catalysed by acyl phosphate:glycerol-3-phosphate acyltransferase: sync_2199.
* 1,2-Diacyl-sn-glycerol => Phosphatidate. ATP + 1,2-Diacyl-sn-glycerol <=> ADP + Phosphatidate (R02240, EC 2.7.1.107). Catalysed by diacylglycerol kinase (ATP): dgkA (sync_2662).
* 1,2-Diacyl-sn-glycerol => 3-D-Glucosyl-1,2-diacylglycerol. UDP-glucose + 1,2-Diacyl-sn-glycerol <=> UDP + 3-D-Glucosyl-1,2-diacylglycerol (R02689, EC 2.4.1.315, 2.4.1.336). Catalysed by processive 1,2-diacylglycerol beta-glucosyltransferase: sync_0157; 1,2-diacylglycerol 3-beta-glucosyltransferase: sync_0061.
* 3-D-Glucosyl-1,2-diacylglycerol => Diglucosyldiacylglycerol. 3-D-Glucosyl-1,2-diacylglycerol + UDP-glucose <=> Diglucosyldiacylglycerol + UDP (R04377, EC 2.4.1.315). Catalysed by processive 1,2-diacylglycerol beta-glucosyltransferase: sync_0157.
* 3-D-Glucosyl-1,2-diacylglycerol <=> 1,2-Diacyl-3-beta-D-galactosyl-sn-glycerol (R11080, EC 5.1.3.34). Catalysed by monoglucosyldiacylglycerol epimerase: sync_2171.
* Glycerol <=> Glycerone. Glycerol + NAD+ <=> Glycerone + NADH + H+ (R01034, EC 1.1.1.6). Catalysed by glycerol dehydrogenase: sync_0649.
* D-Glyceraldehyde <=> D-Glycerate. D-Glyceraldehyde + NAD+ + H2O <=> D-Glycerate + NADH + H+ (R01752, EC 1.2.1.3). Catalysed by aldehyde dehydrogenase (NAD+): sync_0566, sync_2080.
* D-Glycerate => 3-Phospho-D-glycerate. ATP + D-Glycerate <=> ADP + 3-Phospho-D-glycerate (R01514, EC 2.7.1.31). Catalysed by D-glycerate 3-kinase: sync_1318.
* Glycerol <=> D-Glyceraldehyde. Glycerol + NADP+ <=> D-Glyceraldehyde + NADPH + H+ (R01041, EC 1.1.1.2). Catalysed by alcohol dehydrogenase (NADP+): sync_0822.
* Acyl-[acyl-carrier protein] => Acyl phosphate. Acyl-[acyl-carrier protein] + Orthophosphate <=> Acyl phosphate + Acyl-carrier protein (R12240, EC 2.3.1.274). Catalysed by phosphate acyltransferase: plsX (sync_2598).

Name of this pathway: Glycerolipid metabolism - Synechococcus sp. CC9311
KEGG pathway syg00561
Class: Metabolism > Lipid metabolism

Modules complete in this genome
* Sulfoquinovosyldiacylglycerol (SQDG) biosynthesis, glucose-1P => SQDG (M01048)
